Organism: Neisseria meningitidis MC58
Category: Metabolic
Propagated by homology from PW002095

Description
ADP-L-glycero-β-D-manno-heptose is a precursor for the inner core lipopolysaccharide (LPS), which is the outer membrane of Gram-negative bacteria. LPS is consisted of lipid A, a core oligosaccharide, and an O-specific polysaccharide (O antigen). This biosynthesis pathway starts with catalyzation of D-sedoheptulose 7-phosphate that produced from pentose phosphate pathway to form D-glycero-D-manno-heptose 7-phosphate by lysophospholipid acyltransferase. D-glycero-D-manno-heptose 7-phosphate later undergoes catalyze to form D-glycero-β-D-manno-heptose 1,7-bisphosphate by fused heptose 7-phosphate kinase (also known as heptose 1-phosphate adenyltransferase) that powered by ATP. D-glycero-β-D-manno-heptose 1,7-bisphosphate will go through hydrolysis by D,D-heptose 1,7-bisphosphate phosphatase to form D-glycero-β-D-manno-heptose 1-phosphate and a phosphate. D-glycero-β-D-manno-heptose 1-phosphate will form ADP-D-Glycero-D-manno-heptose and diphosphate, and eventually ADP-D-Glycero-D-manno-heptose will be biotransformed to ADP-L-glycero-β-D-manno-heptose as the end product of this pathway by ADP-L-glycero-D-mannoheptose-6-epimerase.

Pathway: ADP-L-glycero-beta-D-manno-heptose Biosynthesis (PW508925)